Phenylalanine, tyrosine and tryptophan biosynthesis in Paracoccus denitrificans
Subsystem of Paracoccus_denitrificans_strain_DSM_413_SEED_model (Riemer1818/cattlelyst_models_2021), a genome-scale metabolic model of Paracoccus denitrificans. It holds 19 reactions and 23 genes.
The model file names no subsystems; reactions are grouped by the subsystem or pathway that their identifiers have in BiGG, VMH, KEGG or MetaCyc, so a group may be only a fragment of its pathway.

1. ATP:shikimate 3-phosphotransferase, EC 2.7.1.71
   ATP + Shikimate ⇌ ADP + H+ + 3-phosphoshikimate  (cytosol_0)
   Genes: fig|266.10.peg.3134

2. Phosphoenolpyruvate 3 phosphoshikimate 5 O 1 carboxyvinyl transferase, EC 2.5.1.19
   Phosphoenolpyruvate + 3-phosphoshikimate → 5-O--1-Carboxyvinyl-3-phosphoshikimate + Phosphate  (cytosol_0)
   Genes: unknown gene

3. 5 O 1 Carboxyvinyl 3 phosphoshikimate phosphate lyase chorismate forming, EC 4.2.3.5
   5-O--1-Carboxyvinyl-3-phosphoshikimate → Phosphate + Chorismate  (cytosol_0)
   Genes: fig|266.10.peg.2205

4. Chorismate pyruvate-lyase (amino-accepting), EC 4.1.3.27
   L-Glutamine + Chorismate → Pyruvate + L-Glutamate + H+ + Anthranilate  (cytosol_0)
   Genes: (fig|266.10.peg.4350 and fig|266.10.peg.4346) or (fig|266.10.peg.5172 or fig|266.10.peg.1895)

5. N 5 Phospho D ribosylanthranilate pyrophosphate phosphoribosyl transferase, EC 2.4.2.18
   Anthranilate + PRPP → PPi + H+ + N-5-phosphoribosyl-anthranilate  (cytosol_0)
   Genes: fig|266.10.peg.4345

6. N-(5-Phospho-beta-D-ribosyl)anthranilate ketol-isomerase, EC 5.3.1.24
   N-5-phosphoribosyl-anthranilate ⇌ 1-(2-carboxyphenylamino)-1-deoxyribulose 5-phosphate  (cytosol_0)
   Genes: fig|266.10.peg.3839

7. 1 2 Carboxyphenylamino 1 deoxy D ribulose 5 phosphate carboxy lyasecyclizing, EC 4.1.1.48
   H+ + 1-(2-carboxyphenylamino)-1-deoxyribulose 5-phosphate → H2O + CO2 + Indoleglycerol phosphate  (cytosol_0)
   Genes: fig|266.10.peg.4343

8. 1S 2R 1 C indol 3 ylglycerol 3 phosphate D glyceraldehyde 3 phosphate lyase, EC 4.1.2.8, 4.2.1.20
   Indoleglycerol phosphate ⇌ Glyceraldehyde3-phosphate + indol  (cytosol_0)
   Genes: (fig|266.10.peg.3837 and fig|266.10.peg.3065) or fig|266.10.peg.3819

9. L serine hydro lyase adding indole L tryptophan forming, EC 4.2.1.122, 4.2.1.20
   L-Serine + indol → H2O + L-Tryptophan  (cytosol_0)
   Genes: (fig|266.10.peg.3065 and fig|266.10.peg.3837) or fig|266.10.peg.3819

10. chorismate pyruvate lyase amino accepting anthranilate forming, EC 4.1.3.27
   NH3 + Chorismate → H2O + Pyruvate + H+ + Anthranilate  (cytosol_0)
   Genes: (fig|266.10.peg.4346 and fig|266.10.peg.4350) or (fig|266.10.peg.5172 or fig|266.10.peg.1895)

11. Shikimate NADP plus 3 oxidoreductase, EC 1.1.1.25, 1.1.1.282
   NADP + Shikimate ⇌ NADPH + H+ + 3-Dehydroshikimate  (cytosol_0)
   Genes: fig|266.10.peg.2577 or fig|266.10.peg.4859

12. L arogenate 2 oxoglutarate aminotransferase, EC 2.6.1.57, 2.6.1.78
   Oxaloacetate + Pretyrosine ⇌ L-Aspartate + Prephenate  (cytosol_0)
   Genes: fig|266.10.peg.4176 or fig|266.10.peg.1831

13. Prephenate:NAD+ oxidoreductase(decarboxylating), EC 1.3.1.12
   NAD + Prephenate → NADH + CO2 + p-hydroxyphenylpyruvate  (cytosol_0)
   Genes: fig|266.10.peg.1832

14. Prephenate:NADP+ oxidoreductase(decarboxylating), EC 1.3.1.13
   NADP + Prephenate → NADPH + CO2 + p-hydroxyphenylpyruvate  (cytosol_0)
   Genes: fig|266.10.peg.1832

15. prephenate hydro lyase decarboxylating phenylpyruvate forming, EC 4.2.1.51, 4.2.1.91
   H+ + Prephenate → H2O + CO2 + Phenylpyruvate  (cytosol_0)
   Genes: fig|266.10.peg.1539 or fig|266.10.peg.2865

16. L arogenate hydro lyase decarboxylating L phenylalanine forming, EC 4.2.1.51, 4.2.1.91
   H+ + Pretyrosine → H2O + CO2 + L-Phenylalanine  (cytosol_0)
   Genes: fig|266.10.peg.2865

17. Phosphoenolpyruvate D erythrose 4 phosphate C 1 carboxyvinyltransferase phosphate hydrolysing 2 carboxy 2 oxoethyl forming, EC 2.5.1.54, 4.1.2.15
   H2O + Phosphoenolpyruvate + D-Erythrose4-phosphate → Phosphate + DAHP  (cytosol_0)
   Genes: fig|266.10.peg.4727 and fig|266.10.peg.2005 and unknown gene

18. 2 Dehydro 3 deoxy D arabino heptonate 7 phosphate phosphate lyase cyclyzing, EC 4.2.3.4
   DAHP → Phosphate + 5-Dehydroquinate  (cytosol_0)
   Genes: fig|266.10.peg.3135

19. 3-Dehydroquinate hydro-lyase, EC 4.2.1.10
   5-Dehydroquinate → H2O + 3-Dehydroshikimate  (cytosol_0)
   Genes: fig|266.10.peg.2641